Gut microbiome atlas model msp_0392: Reactions with no subsystem (part 1 of 3)
Organism: Firmicutes bacterium CAG:238 (metagenomic species pangenome msp_0392)
441 reactions.

- NADH + H2O2 + H+ -> 2 H2O + NAD in the cytosol. NADH:hydrogen-peroxide oxidoreductase (EC 1.11.1.1), no gene assigned.
- NADH + H+ + CoA-disulfide -> NAD + 2 CoA in the cytosol. CoA:NAD+ oxidoreductase (EC 1.8.1.14), no gene assigned.
- Phosphate + PPi -> H2O + Triphosphate in the cytosol. Triphosphate phosphohydrolase (EC 3.6.1.25, 3.6.1.1), no gene assigned.
- ADP + H+ + Triphosphate -> ATP + PPi in the cytosol. ATP:polyphosphate phosphotransferase (EC 2.7.4.1), no gene assigned.
- AMP + H+ + Triphosphate <-> ADP + PPi in the cytosol. adenylate kinase (Inorganic triphosphate) (EC 2.7.4.3), no gene assigned.
- H2O + Adenosine 3-5-bisphosphate -> Phosphate + AMP + H+ in the cytosol. Adenosine 3',5'-bisphosphate 3'(2')-phosphohydrolase (EC 3.1.3.7), no gene assigned.
- NH3 + S-Inosyl-L-homocysteine -> H2O + S-Adenosyl-homocysteine + H+ in the cytosol. S-Adenosyl-L-homocysteine aminohydrolase (EC 3.5.4.28), no gene assigned.
- 2 S-Adenosyl-L-methionine + UroporphyrinogenIII <-> 2 S-Adenosyl-homocysteine + 4 H+ + Sirohydrochlorin in the cytosol. uroporphyrinogen methyltransferase (EC 2.1.1.107), no gene assigned.
- Fe2+ + Sirohydrochlorin <-> 2 H+ + Siroheme in the cytosol. sirohydrochlorin ferrochelatase, no gene assigned.
- 54.613 H2O + 59.98 ATP + 0.001787 NAD + 4.5e-05 NADH + 0.000335 NADPH + 0.000112 NADP + 0.000168 CoA + 0.01128 NH3 + 0.000223 FAD + 0.000223 Pyridoxal phosphate + 0.000223 S-Adenosyl-L-methionine + 0.000279 Acetyl-CoA + 0.2557 L-Glutamate + 0.000223 Heme + 0.003008 Mn2+ + 0.5953 Glycine + 0.003008 Zn2+ + 0.4991 L-Alanine + 0.2091 GTP + 0.3334 L-Lysine + 0.2342 L-Aspartate + 0.000223 GSH + 0.00376 Sulfate + 0.2874 L-Arginine + 0.1298 CTP + 0.2557 L-Glutamine + 0.2097 L-Serine + 0.000223 TPP + 0.003008 Cu2+ + 0.1493 L-Methionine + 0.1401 UTP + 0.004512 Ca2+ + 0.05523 L-Tryptophan + 0.18 L-Phenylalanine + 0.134 L-Tyrosine + 3.1e-05 Malonyl-CoA + 9.8e-05 Succinyl-CoA + 0.08899 L-Cysteine + 0.000223 Tetrahydrofolate + 0.004512 Cl- + 0.4378 L-Leucine + 0.02481 dATP + 0.03327 Putrescine + 0.0921 L-Histidine + 0.000223 5-10-Methylenetetrahydrofolate + 0.2148 L-Proline + 0.2342 L-Asparagine + 0.003008 Co2+ + 0.4119 L-Valine + 0.2465 L-Threonine + 0.000223 10-Formyltetrahydrofolate + 0.000223 Chorismate + 0.000223 Riboflavin + 0.02561 dGTP + 0.007519 Mg + 0.006744 Spermidine + 0.2823 L-Isoleucine + 0.000223 5-Methyltetrahydrofolate + 0.02561 dCTP + 0.02481 TTP + 0.000223 Siroheme + 5.5e-05 Bactoprenyl diphosphate + 0.006767 Fe2+ + 0.006767 fe3 + 0.001345 two linked disacharide tripeptide murein units (uncrosslinked, middle of chain) + 0.000605 two disacharide linked murein units, tripeptide crosslinked tetrapeptide (A2pm->D-ala) (middle of chain) + 0.005381 two linked disacharide tetrapeptide murein units (uncrosslinked, middle of chain) + 0.005448 two disacharide linked murein units, tetrapeptide corsslinked tetrapeptide (A2pm->D-ala) (middle of chain) + 0.000673 three disacharide linked murein units (tetrapeptide crosslinked tetrapeptide (A2pm->D-ala) & tetrapeptide corsslinked tetrapeptide (A2pm->D-ala)) (middle of chain) -> 59.81 ADP + 58.8062 Phosphate + 0.7498 PPi + 59.81 H+ + Biomass in the cytosol. Biomass_Bacteria, no gene assigned.
- H2O + cellobiose 6-phoshate -> D-Glucose + D-glucose-6-phosphate in the cytosol. 6-Phospho-beta-D-glucosyl-(1,4)-D-gluxose glucohydrolase (EC 3.2.1.86), no gene assigned.
- D-Glucose <-> D-Fructose in the cytosol. xylose isomerase (EC 5.3.1.5), no gene assigned.
- Maltose + Maltohexaose <-> D-Glucose + Maltoheptaose in the cytosol. Amylomaltase (maltohexaose) (EC 2.4.1.25), no gene assigned.
- Acetyl-CoA + D-Glucose -> CoA + 6-Acetyl-D-glucose in the cytosol. D-glucose O-acetyltransferase (EC 2.3.1.79), no gene assigned.
- ATP + D-Glucose -> ADP + beta-D-Glucose 6-phosphate in the cytosol. Glucokinase (EC 2.7.1.2), no gene assigned.
- H2O + alpha-Methyl-D-glucoside <-> D-Glucose + Methanol in the cytosol. beta-glucosidase (methyl-alpha-D-glucoside) (EC 3.2.1.21), no gene assigned.
- H2O + beta-Methylglucoside <-> D-Glucose + Methanol in the cytosol. beta-glucosidase (EC 3.2.1.21), no gene assigned.
- H2O + Protein glutamate methyl ester <-> H+ + Methanol + Protein glutamate in the cytosol. Protein-L-glutamate-O4-methyl-ester acylhydrolase (EC 3.1.1.61), no gene assigned.
- S-Adenosyl-L-methionine + Protein glutamate -> S-Adenosyl-homocysteine + Protein glutamate methyl ester in the cytosol. S-Adenosyl-L-methionine:protein-L-glutamate O-methyltransferase (EC 2.1.1.80), no gene assigned.
- D-glucose-6-phosphate <-> D-fructose-6-phosphate in the cytosol. D-Glucose-6-phosphate ketol-isomerase (EC 5.3.1.9), no gene assigned.
- PPi + D-fructose-6-phosphate -> Phosphate + H+ + D-fructose-1,6-bisphosphate in the cytosol. Pyrophosphate:D-fructose-6-phosphate 1-phosphotransferase (EC 2.7.1.90), no gene assigned.
- CTP + D-fructose-6-phosphate -> CDP + D-fructose-1,6-bisphosphate in the cytosol. CTP:D-fructose-6-phosphate 1-phosphotransferase (EC 2.7.1.11), no gene assigned.
- Phosphoenolpyruvate + CDP -> Pyruvate + CTP in the cytosol. CTP:pyruvate O2-phosphotransferase (EC 2.7.1.40), no gene assigned.
- TPP + ALCTT <-> Pyruvate + 2-Hydroxyethyl-ThPP in the cytosol. 2-Acetolactate pyruvate-lyase (carboxylating) (EC 2.2.1.6), no gene assigned.
- NADH + Pyruvate + H+ + L-Norvaline -> H2O + NAD + (2S)-2-{[1-(R)-Carboxyethyl]amino}pentanoate in the cytosol. (2S)-2-{[1-(R)-carboxyethyl]amino}pentanoate dehydrogenase (NAD+, (EC 1.5.1.28), no gene assigned.
- CoA + Pyruvate + Oxidizedferredoxin -> CO2 + Acetyl-CoA + H+ + Reducedferredoxin in the cytosol. rxn05938 (EC 1.2.7.1), no gene assigned.
- Acetyl-CoA + Maltose -> CoA + Acetyl-maltose in the cytosol. Acetyl-CoA:maltose O-acetyltransferase (EC 2.3.1.79), no gene assigned.
- Acetyl-CoA + Chloramphenicol -> CoA + Chloramphenicol 3-acetate in the cytosol. Acetyl-CoA:chloramphenicol O3-acetyltransferase (EC 2.3.1.28), no gene assigned.
- Acetate + Acyl-CoA <-> Acetyl-CoA + Alkanate in the cytosol. Acyl-CoA:acetate CoA-transferase (EC 2.8.3.8), no gene assigned.
- Acetyl-CoA + D-Amino acid -> CoA + N-Acetyl-D-amino acid in the cytosol. Acetyl-CoA:D-amino-acid N-acetyltransferase (EC 2.3.1.36), no gene assigned.
- Acetyl-CoA + Hexanoate <-> Acetate + Hexanoyl-CoA in the cytosol. Acetyl-CoA:hexanoate-CoA transferase (EC 2.8.3.8), no gene assigned.
- Selenocysteine + O-Acetylhomoserine <-> Acetate + H+ + Selenocystathionine in the cytosol. O-Acetylhomoserine succinate-lyase (adding cysteine) (EC 2.5.1.48), no gene assigned.
- H2O + Selenocystathionine <-> NH3 + 2-Oxobutyrate + Selenocysteine in the cytosol. Selenocystathionine Lysteine-lyase (deaminating) (EC 4.4.1.1), no gene assigned.
- 2-Oxobutyrate + 2-Hydroxyethyl-ThPP -> TPP + 2-Aceto-2-hydroxybutanoate in the cytosol. (S)-2-Aceto-2-hydroxybutanoate pyruvate-lyase (carboxylating) (EC 2.2.1.6), no gene assigned.
- TPP + D-Xylulose5-phosphate <-> Glyceraldehyde3-phosphate + 2-(1,2-Dihydroxyethyl)-TPP in the cytosol. D-xylulose-5-phosphate:thiamin diphosphate (EC 2.2.1.1, 2.2.1.3), no gene assigned.
- TPP + Sedoheptulose7-phosphate <-> ribose-5-phosphate + 2-(1,2-Dihydroxyethyl)-TPP in the cytosol. D-Sedoheptulose-7-phosphate:thiamin diphosphate (EC 2.2.1.1), no gene assigned.
- CoA + 2-Oxobutyrate + Oxidizedferredoxin <-> CO2 + H+ + Propionyl-CoA + Reducedferredoxin in the cytosol. 2-oxobutanoate:ferredoxin 2-oxidoreductase (CoA-propionylating) (EC 1.2.7.1, 1.2.7.2), no gene assigned.
- NADP + H+ + Reducedferredoxin <-> NADPH + Oxidizedferredoxin in the cytosol. Ferredoxin:NADP+ oxidoreductase (EC 1.18.1.2), no gene assigned.
- 2 Oxidizedferredoxin + H2 -> 2 H+ + 2 Reducedferredoxin in the cytosol. Reduced ferredoxin:H+ oxidoreductase (EC 1.12.7.2), no gene assigned.
- CO2 + H+ + Succinyl-CoA + Reducedferredoxin <-> CoA + 2-Oxoglutarate + Oxidizedferredoxin in the cytosol. 2-oxoglutarate synthase (rev) (EC 1.2.7.3), no gene assigned.
- 2-Oxoglutarate + 4-Hydroxy-L-glutamate <-> L-Glutamate + 4-Hydroxy-2-oxoglutarate in the cytosol. 4-Hydroxy-L-glutamate:2-oxoglutarate aminotransferase (EC 2.6.1.23, 2.6.1.1), no gene assigned.
- ATP + L-Glutamate + 10-Formyltetrahydrofolate -> ADP + Phosphate + H+ + 10-Formyl-THF-L-glutamate in the cytosol. 10-Formyltetrahydrofolate:L-glutamate ligase (ADP-forming) (EC 6.3.2.12, 6.3.2.17), no gene assigned.
- ATP + L-Glutamate + 10-Formyl-THF-L-glutamate -> ADP + Phosphate + H+ + 10-Formyl-THF-polyglutamate in the cytosol. 10-Formyltetrahydrofolyl L-glutamate:L-glutamate gamma-ligase (EC 6.3.2.17), no gene assigned.
- L-Glutamate + Aromatic oxo acid -> 2-Oxoglutarate + 3 H+ + Aromatic amino acid in the cytosol. Aromatic-amino-acid:2-oxoglutarate aminotransferase (EC 2.6.1.57), no gene assigned.
- NADH + 2-Oxoglutarate + H+ -> NAD + 2-Hydroxyglutarate in the cytosol. rxn11732 (EC 1.1.1.95), no gene assigned.
- Acetyl-CoA + Spermidine -> CoA + H+ + N8-Acetylspermidine in the cytosol. Spermidine acetyltransferase (N8) (EC 2.3.1.57), no gene assigned.
- 2 Acetyl-CoA + Spermine -> 2 CoA + 2 H+ + N1,N12-Diacetylspermine in the cytosol. Spermidine acetyltransferase (spermine) (EC 2.3.1.57), no gene assigned.
- Acetyl-CoA + Histone-L-lysine -> CoA + Acetylhistone in the cytosol. Acetyl-CoA:histone acetyltransferase (EC 2.3.1.48), no gene assigned.
- CoA + Pyruvate + FMN + H+ -> CO2 + Acetyl-CoA + FMNH2 in the cytosol. PDH2 (EC 1.2.7.1), no gene assigned.
- 5-10-Methylenetetrahydrofolate + dUMP + FMNH2 <-> FMN + Tetrahydrofolate + dTMP in the cytosol. TMDSf (EC 2.1.1.45), no gene assigned.
- NAD + Tetrahydrofolate -> NADH + 3 H+ + Folate in the cytosol. 5,6,7,8-Tetrahydrofolate:NAD+ oxidoreductase (EC 1.5.1.3), no gene assigned.
- NADP + Tetrahydrofolate -> NADPH + 3 H+ + Folate in the cytosol. 5,6,7,8-Tetrahydrofolate:NADP+ oxidoreductase (EC 1.5.1.3), no gene assigned.
- Pyruvate + dCTP <-> Phosphoenolpyruvate + dCDP in the cytosol. rxn90004 (EC 2.7.1.40), no gene assigned.
- UDP + Phosphoenolpyruvate -> Pyruvate + UTP in the cytosol. UTP:pyruvate O2-phosphotransferase (EC 2.7.1.40), no gene assigned.
- Pyruvate + TTP <-> Phosphoenolpyruvate + dTDP in the cytosol. rxn90005 (EC 2.7.1.40), no gene assigned.
- Phosphoenolpyruvate + IDP -> Pyruvate + ITP in the cytosol. ITP:pyruvate O2-phosphotransferase (EC 2.7.1.40), no gene assigned.
- ITP + D-fructose-6-phosphate -> IDP + D-fructose-1,6-bisphosphate in the cytosol. ITP:D-fructose-6-phosphate 1-phosphotransferase (EC 2.7.1.11), no gene assigned.
- AMP + ITP <-> ADP + IDP in the cytosol. adentylate kinase (ITP) (EC 2.7.4.3), no gene assigned.
- ITP + Sedoheptulose7-phosphate -> IDP + Sedoheptulose 1,7-bisphosphate in the cytosol. ITP:Sedoheptulose 7-phosphate 1-phosphotransferase (EC 2.7.1.11), no gene assigned.
- UTP + D-fructose-6-phosphate -> UDP + D-fructose-1,6-bisphosphate in the cytosol. UTP:D-fructose-6-phosphate 1-phosphotransferase (EC 2.7.1.11), no gene assigned.
- UTP + Sedoheptulose7-phosphate -> UDP + Sedoheptulose 1,7-bisphosphate in the cytosol. UTP:Sedoheptulose 7-phosphate 1-phosphotransferase (EC 2.7.1.11), no gene assigned.
- UTP + N-Acetyl-D-glucosamine1-phosphate <-> PPi + UDP-N-acetyl-D-galactosamine in the cytosol. UDP-N-acetylglucosamine diphosphorylase (EC 2.7.7.23), no gene assigned.
- H2O + UDP-N-acetyl-D-galactosamine -> UMP + N-Acetyl-D-galactosamine 1-phosphate in the cytosol. UDP-N-acetyl-D-galactosamine pyrophosphohydrolase (periplasm) (EC 3.6.1.45), no gene assigned.
- Undecaprenylphosphate + UDP-N-acetylmuramoyl-L-alanyl-D-glutamyl-L-lysyl-D-alanyl-D-alanine <-> UMP + N-acetylmuramoyl-L-alanyl-D-glutamyl-L-lysyl-D-alanyl-D-alanine-diphosphoundecaprenol in the cytosol. UDPMurAc(oyl-L-Ala-D-gamma-Glu-L-Lys-D-Ala-D-Ala):undecaprenyl- (EC 2.7.8.13), no gene assigned.
- UDP-N-acetylglucosamine + N-acetylmuramoyl-L-alanyl-D-glutamyl-L-lysyl-D-alanyl-D-alanine-diphosphoundecaprenol <-> UDP + Undecaprenyl-diphospho-N-acetylmuramoyl-(N-acetylglucosamine)-L-alanyl-D-glutamyl-L-lysyl-D-alanyl-D-alanine in the cytosol. UDP-N-acetylglucosamine-N-acetylmuramyl-(pentapeptide)pyrophosphoryl-undecaprenol N-acetylglucosamine transferase (EC 2.4.1.227), no gene assigned.
- ATP + NH3 + Undecaprenyl-diphospho-N-acetylmuramoyl-(N-acetylglucosamine)-L-alanyl-D-glutamyl-L-lysyl-D-alanyl-D-alanine -> ADP + Phosphate + H+ + Undecaprenyl-diphospho-N-acetylmuramoyl-(N-acetylglucosamine)-L-alanyl-D-glutaminyl-L-lysyl-D-alanyl-D-alanine in the cytosol. Undecaprenyl-diphospho-N-acetylmuramoyl-(N-acetylglucosamine)- (EC 6.3.1.2), no gene assigned.
- Undecaprenyl-diphospho-N-acetylmuramoyl-(N-acetylglucosamine)-L-alanyl-D-glutaminyl-L-lysyl-D-alanyl-D-alanine + 5 Glycyl-tRNA(Gly) -> 5 H+ + Undecaprenyl-diphospho-N-acetylmuramoyl-(N-acetylglucosamine)-L- alanyl-D-glutaminyl-L-lysyl-(glycyl)5-D-alanyl-D-alanine + 5 tRNA(Gly) in the cytosol. L-Alanyl-tRNA:UDP-N-acetylmuramoyl-L-alanyl-D-glutamyl-L-lysyl-D- (EC 2.3.2.10), no gene assigned.
- 4 H+ + Undecaprenyl-diphospho-N-acetylmuramoyl-(N-acetylglucosamine)-L- alanyl-D-isoglutaminyl-L-lysyl-(glycyl)5-D-alanyl-D-alanine + 5 tRNA(Gly) -> Undecaprenyl-diphospho-N-acetylmuramoyl-(N-acetylglucosamine)-L-alanyl-D-isoglutaminyl-L-lysyl-D-alanyl-D-alanine + 5 Glycyl-tRNA(Gly) in the cytosol. L-Alanyl-tRNA:UDP-N-acetylmuramoyl-L-alanyl-D-glutamyl-L-lysyl-D- (EC 2.3.2.10), no gene assigned.
- Undecaprenyl-diphospho-N-acetylmuramoyl-(N-acetylglucosamine)-L-alanyl-D-glutaminyl-meso-2,6-diaminopimeloyl-D-alanyl-D-alanine + 5 Glycyl-tRNA(Gly) -> 5 H+ + Undecaprenyl-diphospho-N-acetylmuramoyl-(N-acetylglucosamine)-L- alanyl-D-glutaminyl-meso-2,6-diaminopimeloyl-(glycyl)5-D-alanyl-D- alanine + 5 tRNA(Gly) in the cytosol. L-Alanyl-tRNA:UDP-N-acetylmuramoyl-L-alanyl-D-glutamyl-L-lysyl-D- (EC 2.3.2.10), no gene assigned.
- H2O + N-Acetyl-D-galactosamine 1-phosphate -> Phosphate + H+ + N-Acetyl-D-chondrosamine in the cytosol. N-acetyl-D-galactosamine 1-phosphatase (periplasm) (EC 3.1.3.10), no gene assigned.
- CTP + Sedoheptulose7-phosphate -> CDP + Sedoheptulose 1,7-bisphosphate in the cytosol. CTP:Sedoheptulose 7-phosphate 1-phosphotransferase (EC 2.7.1.11), no gene assigned.
- CTP + N-Acylneuraminate -> PPi + CMP-N-acylneuraminate in the cytosol. CTP:N-acylneuraminate cytidylyltransferase (EC 2.7.7.43), no gene assigned.
- CTP + 1,2-didodecanoyl-sn-glycerol 3-phosphate <-> PPi + CDP-1,2-didodecanoylglycerol in the cytosol. CDP-diacylglycerol synthetase (n-C12:0) (EC 2.7.7.41), no gene assigned.
- Glycerol-3-phosphate + CDP-1,2-didodecanoylglycerol <-> CMP + Phosphatidylglycerophosphate didodecanoyl in the cytosol. Phosphatidylglycerol synthase (n-C12:0) (EC 2.7.8.5), no gene assigned.
- L-Serine + CDP-1,2-didodecanoylglycerol -> CMP + H+ + phosphatidylserine didodecanoyl in the cytosol. Phosphatidylserine syntase (n-C12:0) (EC 2.7.8.8), no gene assigned.
- 2 H+ + phosphatidylserine didodecanoyl <-> CO2 + phosphatidylethanolamine didodecanoyl in the cytosol. Phosphatidylserine decarboxylase (n-C12:0) (EC 4.1.1.65), no gene assigned.
- CTP + 1,2-ditetradecanoyl-sn-glycerol 3-phosphate <-> PPi + CDP-1,2-ditetradecanoylglycerol in the cytosol. CDP-diacylglycerol synthetase (n-C14:0) (EC 2.7.7.41), no gene assigned.
- Glycerol-3-phosphate + CDP-1,2-ditetradecanoylglycerol <-> CMP + Phosphatidylglycerophosphate ditetradecanoyl in the cytosol. Phosphatidylglycerol synthase (n-C14:0) (EC 2.7.8.5), no gene assigned.
- L-Serine + CDP-1,2-ditetradecanoylglycerol -> CMP + H+ + phosphatidylserine ditetradecanoyl in the cytosol. Phosphatidylserine syntase (n-C14:0) (EC 2.7.8.8), no gene assigned.
- 2 H+ + phosphatidylserine ditetradecanoyl <-> CO2 + phosphatidylethanolamine ditetradecanoyl in the cytosol. Phosphatidylserine decarboxylase (n-C14:0) (EC 4.1.1.65), no gene assigned.
- CTP + 1,2-ditetradec-7-enoyl-sn-glycerol 3-phosphate <-> PPi + CDP-1,2-ditetradec-7-enoylglycerol in the cytosol. CDP-diacylglycerol synthetase (n-C14:1) (EC 2.7.7.41), no gene assigned.
- Glycerol-3-phosphate + CDP-1,2-ditetradec-7-enoylglycerol <-> CMP + Phosphatidylglycerophosphate ditetradec-7-enoyl in the cytosol. Phosphatidylglycerol synthase (n-C14:1) (EC 2.7.8.5), no gene assigned.
- L-Serine + CDP-1,2-ditetradec-7-enoylglycerol -> CMP + H+ + phosphatidylserine ditetradec-7-enoyl in the cytosol. Phosphatidylserine syntase (n-C14:1) (EC 2.7.8.8), no gene assigned.
- 2 H+ + phosphatidylserine ditetradec-7-enoyl <-> CO2 + phosphatidylethanolamine ditetradec-7-enoyl in the cytosol. Phosphatidylserine decarboxylase (n-C14:1) (EC 4.1.1.65), no gene assigned.
- CTP + 1,2-dihexadecanoyl-sn-glycerol 3-phosphate <-> PPi + CDP-1,2-dihexadecanoylglycerol in the cytosol. CDP-diacylglycerol synthetase (n-C16:0) (EC 2.7.7.41), no gene assigned.
- Glycerol-3-phosphate + CDP-1,2-dihexadecanoylglycerol -> CMP + Phosphatidylglycerophosphate dihexadecanoyl in the cytosol. Phosphatidylglycerol synthase (n-C16:0) (EC 2.7.8.5), no gene assigned.
- L-Serine + CDP-1,2-dihexadecanoylglycerol -> CMP + H+ + phosphatidylserine dihexadecanoyl in the cytosol. Phosphatidylserine syntase (n-C16:0) (EC 2.7.8.8), no gene assigned.
- 2 H+ + phosphatidylserine dihexadecanoyl <-> CO2 + phosphatidylethanolamine dihexadecanoyl in the cytosol. Phosphatidylserine decarboxylase (n-C16:0) (EC 4.1.1.65), no gene assigned.
- CTP + 1,2-dihexadec-9-enoyl-sn-glycerol 3-phosphate <-> PPi + CDP-1,2-dihexadec-9-enoylglycerol in the cytosol. CDP-diacylglycerol synthetase (n-C16:1) (EC 2.7.7.41), no gene assigned.
- Glycerol-3-phosphate + CDP-1,2-dihexadec-9-enoylglycerol <-> CMP + Phosphatidylglycerophosphate dihexadec-9-enoyl in the cytosol. Phosphatidylglycerol synthase (n-C16:1) (EC 2.7.8.5), no gene assigned.
- L-Serine + CDP-1,2-dihexadec-9-enoylglycerol -> CMP + H+ + phosphatidylserine dihexadec-9-enoyl in the cytosol. Phosphatidylserine syntase (n-C16:1) (EC 2.7.8.8), no gene assigned.
- 2 H+ + phosphatidylserine dihexadec-9-enoyl <-> CO2 + phosphatidylethanolamine dihexadec-9enoyl in the cytosol. Phosphatidylserine decarboxylase (n-C16:1) (EC 4.1.1.65), no gene assigned.
- CTP + 1,2-dioctadecanoyl-sn-glycerol 3-phosphate <-> PPi + CDP-1,2-dioctadecanoylglycerol in the cytosol. CDP-diacylglycerol synthetase (n-C18:0) (EC 2.7.7.41), no gene assigned.
- Glycerol-3-phosphate + CDP-1,2-dioctadecanoylglycerol <-> CMP + Phosphatidylglycerophosphate dioctadecanoyl in the cytosol. Phosphatidylglycerol synthase (n-C18:0) (EC 2.7.8.5), no gene assigned.
- L-Serine + CDP-1,2-dioctadecanoylglycerol -> CMP + H+ + phosphatidylserine dioctadecanoyl in the cytosol. Phosphatidylserine syntase (n-C18:0) (EC 2.7.8.8), no gene assigned.
- 2 H+ + phosphatidylserine dioctadecanoyl <-> CO2 + phosphatidylethanolamine dioctadecanoyl in the cytosol. Phosphatidylserine decarboxylase (n-C18:0) (EC 4.1.1.65), no gene assigned.
- CTP + 1,2-dioctadec-11-enoyl-sn-glycerol 3-phosphate <-> PPi + CDP-1,2-dioctadec-11-enoylglycerol in the cytosol. CDP-diacylglycerol synthetase (n-C18:1) (EC 2.7.7.41), no gene assigned.
- Glycerol-3-phosphate + CDP-1,2-dioctadec-11-enoylglycerol <-> CMP + Phosphatidylglycerophosphate dioctadec-11-enoyl in the cytosol. Phosphatidylglycerol synthase (n-C18:1) (EC 2.7.8.5), no gene assigned.
- L-Serine + CDP-1,2-dioctadec-11-enoylglycerol -> CMP + H+ + phosphatidylserine dioctadec-11-enoyl in the cytosol. Phosphatidylserine syntase (n-C18:1) (EC 2.7.8.8), no gene assigned.
- 2 H+ + phosphatidylserine dioctadec-11-enoyl <-> CO2 + phosphatidylethanolamine dioctadec-11-enoyl in the cytosol. Phosphatidylserine decarboxylase (n-C18:1) (EC 4.1.1.65), no gene assigned.
- CTP + flavodoxin (reduced) <-> H2O + dCTP + flavodoxin (oxidized) in the cytosol. ribonucleoside-triphosphate reductase (CTP) (flavodoxin), no gene assigned.
- NADPH + H+ + flavodoxin (oxidized) <-> NADP + flavodoxin (reduced) in the cytosol. flavodoxin reductase (NADPH) (EC 1.18.1.2), no gene assigned.
- ATP + flavodoxin (reduced) <-> H2O + dATP + flavodoxin (oxidized) in the cytosol. ribonucleoside-triphosphate reductase (ATP) (flavodoxin), no gene assigned.
- H+ + dATP + 3-Phosphoglycerate <-> dADP + 1,3-Bisphospho-D-glycerate in the cytosol. rxn90003 (EC 2.7.2.3), no gene assigned.
- H+ + 3-Phosphoglycerate + dGTP <-> 1,3-Bisphospho-D-glycerate + dGDP in the cytosol. rxn90002 (EC 2.7.2.3), no gene assigned.
- CTP + L-Cysteine + 4-phosphopantothenate -> Phosphate + H+ + CDP + (R)-4'-Phosphopantothenoyl-L-cysteine in the cytosol. phosphopantothenate-cysteine ligase (EC 6.3.2.5), no gene assigned.
- CTP + 1,2-diisoheptadecanoyl-sn-glycerol 3-phosphate <-> PPi + CDP-1,2-diisoheptadecanoylglycerol in the cytosol. isoheptadecanoyl-phosphatidate cytidylyltransferase (EC 2.7.7.41), no gene assigned.
- L-Serine + CDP-1,2-diisoheptadecanoylglycerol -> CMP + H+ + Diisoheptadecanoylphosphatidylserine in the cytosol. isoheptadecanoyl-CDPdiacylglycerol-serine O-phosphatidyltransferase (EC 2.7.8.8), no gene assigned.
- Glycerol-3-phosphate + CDP-1,2-diisoheptadecanoylglycerol -> CMP + Diisoheptadecanoylphosphatidylglycerophosphate in the cytosol. isoheptadecanoyl-CDPdiacylglycerol:sn-glycerol-3-phosphate 3-phosphatidyltransferase (EC 2.7.8.5), no gene assigned.
- CTP + 1,2-dianteisoheptadecanoyl-sn-glycerol 3-phosphate <-> PPi + CDP-1,2-dianteisoheptadecanoylglycerol in the cytosol. anteisoheptadecanoyl-phosphatidate cytidylyltransferase (EC 2.7.7.41), no gene assigned.
- L-Serine + CDP-1,2-dianteisoheptadecanoylglycerol -> CMP + H+ + Dianteisoheptadecanoylphosphatidylserine in the cytosol. anteisoheptadecanoyl-CDPdiacylglycerol-serine O-phosphatidyltransferase (EC 2.7.8.8), no gene assigned.
- Glycerol-3-phosphate + CDP-1,2-dianteisoheptadecanoylglycerol -> CMP + Dianteisoheptadecanoylphosphatidylglycerophosphate in the cytosol. anteisoheptadecanoyl-CDPdiacylglycerol:sn-glycerol-3-phosphate 3-phosphatidyltransferase (EC 2.7.8.5), no gene assigned.
- CTP + 1,2-diisotetradecanoyl-sn-glycerol 3-phosphate <-> PPi + CDP-1,2-diisotetradecanoylglycerol in the cytosol. isotetradecanoyl-phosphatidate cytidylyltransferase (EC 2.7.7.41), no gene assigned.
- L-Serine + CDP-1,2-diisotetradecanoylglycerol -> CMP + H+ + Diisotetradecanoylphosphatidylserine in the cytosol. isotetradecanoyl-CDPdiacylglycerol-serine O-phosphatidyltransferase (EC 2.7.8.8), no gene assigned.
- Glycerol-3-phosphate + CDP-1,2-diisotetradecanoylglycerol -> CMP + Diisotetradecanoylphosphatidylglycerophosphate in the cytosol. isotetradecanoyl-CDPdiacylglycerol:sn-glycerol-3-phosphate 3-phosphatidyltransferase (EC 2.7.8.5), no gene assigned.
- CTP + 1,2-diisopentadecanoyl-sn-glycerol 3-phosphate <-> PPi + CDP-1,2-diisopentadecanoylglycerol in the cytosol. isopentadecanoyl-phosphatidate cytidylyltransferase (EC 2.7.7.41), no gene assigned.
- L-Serine + CDP-1,2-diisopentadecanoylglycerol -> CMP + H+ + Diisopentadecanoylphosphatidylserine in the cytosol. isopentadecanoyl-CDPdiacylglycerol-serine O-phosphatidyltransferase (EC 2.7.8.8), no gene assigned.
- Glycerol-3-phosphate + CDP-1,2-diisopentadecanoylglycerol -> CMP + Diisopentadecanoylphosphatidylglycerophosphate in the cytosol. isopentadecanoyl-CDPdiacylglycerol:sn-glycerol-3-phosphate 3-phosphatidyltransferase (EC 2.7.8.5), no gene assigned.
- CTP + 1,2-dianteisopentadecanoyl-sn-glycerol 3-phosphate <-> PPi + CDP-1,2-dianteisopentadecanoylglycerol in the cytosol. anteisopentadecanoyl-phosphatidate cytidylyltransferase (EC 2.7.7.41), no gene assigned.
- L-Serine + CDP-1,2-dianteisopentadecanoylglycerol -> CMP + H+ + Dianteisopentadecanoylphosphatidylserine in the cytosol. anteisopentadecanoyl-CDPdiacylglycerol-serine O-phosphatidyltransferase (EC 2.7.8.8), no gene assigned.
- Glycerol-3-phosphate + CDP-1,2-dianteisopentadecanoylglycerol -> CMP + Dianteisopentadecanoylphosphatidylglycerophosphate in the cytosol. anteisopentadecanoyl-CDPdiacylglycerol:sn-glycerol-3-phosphate 3-phosphatidyltransferase (EC 2.7.8.5), no gene assigned.
- CTP + 1,2-diisohexadecanoyl-sn-glycerol 3-phosphate <-> PPi + CDP-1,2-diisohexadecanoylglycerol in the cytosol. isohexadecanoyl-phosphatidate cytidylyltransferase (EC 2.7.7.41), no gene assigned.
- L-Serine + CDP-1,2-diisohexadecanoylglycerol -> CMP + H+ + Diisohexadecanoylphosphatidylserine in the cytosol. isohexadecanoyl-CDPdiacylglycerol-serine O-phosphatidyltransferase (EC 2.7.8.8), no gene assigned.
- Glycerol-3-phosphate + CDP-1,2-diisohexadecanoylglycerol -> CMP + Diisohexadecanoylphosphatidylglycerophosphate in the cytosol. isohexadecanoyl-CDPdiacylglycerol:sn-glycerol-3-phosphate 3-phosphatidyltransferase (EC 2.7.8.5), no gene assigned.
- H2O + Glycerophosphodiester -> Alcohol + Glycerol-3-phosphate in the cytosol. Glycerophosphodiester glycerophosphohydrolase (EC 3.1.4.46), no gene assigned.
- H2O + Alcohol + R-S-S-R -> 2 RSH + ROOH in the cytosol. thiol-containing-reductant:hydroperoxide oxidoreductase (EC 1.11.1.15), no gene assigned.
- 2 RSH + ROOH <-> H2O + ROH + R-S-S-R in the cytosol. thiol-containing-reductant:hydroperoxide oxidoreductase (EC 1.11.1.15), no gene assigned.
- Glycerol-3-phosphate + 0.1 Palmitoyl-CoA + 0.03 strcoa + 0.03 Myristoyl-CoA + 0.07 fa11coa + 0.17 fa12coa + 0.01 fa1coa + 0.2 fa3coa + 0.34 fa4coa + 0.05 fa6coa <-> CoA + 0.01 1ag3p_BS in the cytosol. G3POA_BS (EC 2.3.1.15), no gene assigned.
- Glycerol-3-phosphate + 0.1 Palmitoyl-CoA + 0.03 strcoa + 0.03 Myristoyl-CoA + 0.07 Iso-C17:0 CoA + 0.17 Anteiso-C17:0 CoA + 0.01 Iso-C14:0 CoA + 0.2 Iso-C15:0 CoA + 0.34 Anteiso-C15:0 CoA + 0.05 Iso-C16:0 CoA <-> CoA + 0.01 1ag3p_BS in the cytosol. glycerol-3-phosphate O-acyltransferase (EC 2.3.1.15), no gene assigned.
- Glycerol-3-phosphate + Dodecanoyl-ACP -> ACP + 1-dodecanoyl-sn-glycerol 3-phosphate in the cytosol. glycerol-3-phosphate acyltransferase (C12:0) (EC 2.3.1.15), no gene assigned.
- CoA + Myristoyl-ACP <-> Myristoyl-CoA + ACP in the cytosol. tetradecanoyl-ACP:[acyl-carrier-protein] transferase (EC 2.3.1.1), no gene assigned.
- Glycerol-3-phosphate + Myristoyl-CoA -> CoA + 1-tetradecanoyl-sn-glycerol 3-phosphate in the cytosol. myristoyl-glycerol-3-phosphate O-acyltransferase (EC 2.3.1.15), no gene assigned.
- Myristoyl-ACP + 1-tetradecanoyl-sn-glycerol 3-phosphate -> ACP + 1,2-ditetradecanoyl-sn-glycerol 3-phosphate in the cytosol. 1-tetradecanoyl-sn-glycerol 3-phosphate O-acyltransferase (n-C14:0) (EC 2.3.1.51), no gene assigned.
- Tetradecenoyl-ACP + 1-tetradec-7-enoyl-sn-glycerol 3-phosphate <-> ACP + 1,2-ditetradec-7-enoyl-sn-glycerol 3-phosphate in the cytosol. 1-tetradec-7-enoyl-sn-glycerol 3-phosphate O-acyltransferase (n-C14:1) (EC 2.3.1.51), no gene assigned.
- Octadecenoyl-ACP + 1-octadec-11-enoyl-sn-glycerol 3-phosphate <-> ACP + 1,2-dioctadec-11-enoyl-sn-glycerol 3-phosphate in the cytosol. 1-octadec-7-enoyl-sn-glycerol 3-phosphate O-acyltransferase (n-C18:1) (EC 2.3.1.51), no gene assigned.
- Glycerol-3-phosphate + Tetradecenoyl-ACP <-> ACP + 1-tetradec-7-enoyl-sn-glycerol 3-phosphate in the cytosol. glycerol-3-phosphate acyltransferase (C14:1) (EC 2.3.1.15), no gene assigned.
- Glycerol-3-phosphate + Octadecenoyl-ACP <-> ACP + 1-octadec-11-enoyl-sn-glycerol 3-phosphate in the cytosol. glycerol-3-phosphate acyltransferase (C18:1) (EC 2.3.1.15), no gene assigned.
- H2O + 1-octadec-11-enoyl-sn-glycerol 3-phosphate -> H+ + Glycerol-3-phosphate + octadecenoate in the cytosol. Lysophospholipase L1 (2-acylglycerophosphotidate, n-C18:1) (periplasm) (EC 3.1.1.5), no gene assigned.
- Glycerol-3-phosphate + Myristoyl-ACP -> ACP + 1-tetradecanoyl-sn-glycerol 3-phosphate in the cytosol. glycerol-3-phosphate acyltransferase (C14:0) (EC 2.3.1.15), no gene assigned.